SRR22360841_bin.2 (ParkinsonLab/Chicken_microbiome): octane oxidation
Organism: an organism or community that the file does not name
25 reactions and 1 gene.

reaction | equation | compartment | EC | gene rule | PMID
rxn00196_c0: 2,5-dioxopentanoate:NADP+ 5-oxidoreductase | H2O + NADP + 2,5-Dioxopentanoate <=> 2 H+ + NADPH + 2-Oxoglutarate | cytosol | 1.2.1.3, 1.1.1.70 | k141_718_18_1358 | -
rxn00506_c0: Acetaldehyde:NAD+ oxidoreductase | H2O + NAD + Acetaldehyde => 2 H+ + Acetate + NADH | cytosol | 1.2.1.3, 1.1.1.70 | k141_718_18_1358 | -
rxn00653_c0: 3-aminopropanal:NAD+ oxidoreductase | 2 H+ + NADH + beta-Alanine <=> H2O + NAD + 3-Aminopropanal | cytosol | 1.2.1.3, 1.1.1.70 | k141_718_18_1358 | -
rxn01286_c0: D-Glyceraldehyde:NAD+ oxidoreductase | H2O + NAD + D-Glyceraldehyde => 2 H+ + NADH + Glycerate | cytosol | 1.2.1.3, 1.1.1.70 | k141_718_18_1358 | -
rxn01459_c0: 4-Aminobutyraldehyde:NAD+ oxidoreductase | H2O + NADP + 4-Aminobutanal => 2 H+ + NADPH + GABA | cytosol | 1.2.1.3, 1.1.1.70 | k141_718_18_1358 | -
rxn01851_c0: 4-aminobutanal:NAD+ 1-oxidoreductase | H2O + NAD + 4-Aminobutanal => 2 H+ + NADH + GABA | cytosol | 1.2.1.3, 1.1.1.70 | k141_718_18_1358 | -
rxn01937_c0: Indole-3-acetaldehyde:NAD+ oxidoreductase | H2O + NAD + Indoleacetaldehyde <=> 2 H+ + NADH + Indoleacetate | cytosol | 1.2.1.3, 1.1.1.70 | k141_718_18_1358 | -
rxn02106_c0: 2-Propyn-1-al:NAD+ oxidoreductase | H2O + NAD + 2-Propyn-1-al <=> 2 H+ + NADH + Propynoate | cytosol | 1.2.1.3, 1.1.1.70 | k141_718_18_1358 | -
rxn02122_c0: D-Glucuronolactone:NAD+ oxidoreductase | 2 H2O + NAD + Glucurone => 3 H+ + NADH + D-Glucarate | cytosol | 1.2.1.3, 1.1.1.70 | k141_718_18_1358 | -
rxn02350_c0: 4-Trimethylammoniobutanal:NAD+ 1-oxidoreductase | H2O + NAD + 4-Trimethylammoniobutanal <=> 2 H+ + NADH + gamma-butyrobetaine | cytosol | 1.2.1.3, 1.1.1.70 | k141_718_18_1358 | -
rxn02364_c0: 3,4-Dihydroxyphenylacetaldehyde:NAD+ oxidoreductase | H2O + NAD + Protocatechuatealdehyde <=> 2 H+ + NADH + Homoprotocatechuate | cytosol | 1.2.1.3, 1.1.1.70 | k141_718_18_1358 | -
rxn02729_c0: (S)-Methylmalonate semialdehyde:NAD+ oxidoreductase | H2O + NAD + 3-Oxo-2-methylpropanoate <=> 2 H+ + NADH + Methylmalonate | cytosol | 1.2.1.3, 1.1.1.70 | k141_718_18_1358 | -
rxn02853_c0: Imidazole acetaldehyde:NAD+ oxidoreductase | H2O + NAD + Imidazole acetaldehyde <=> 2 H+ + NADH + 4-Imidazoleacetate | cytosol | 1.2.1.3, 1.1.1.70 | k141_718_18_1358 | -
rxn03106_c0: 3alpha,7alpha-Dihydroxy-5beta-cholestan-26-al:NAD+ oxidoreductase | H2O + NAD + 3alpha,7alpha-Dihydroxy-5beta-cholestan-26-al <=> 2 H+ + NADH + 3alpha,7alpha-Dihydroxy-5beta-cholestanate | cytosol | 1.2.1.3, 1.1.1.70 | k141_718_18_1358 | -
rxn03335_c0: 3,4-Dihydroxymandelaldehyde:NAD+ oxidoreductase | H2O + NAD + 3,4-Dihydroxymandelaldehyde <=> 2 H+ + NADH + Dihydroxymandelic acid | cytosol | 1.2.1.3, 1.1.1.70 | k141_718_18_1358 | -
rxn03343_c0: 3-Methoxy-4-hydroxyphenylglycolaldehyde:NAD+ oxidoreductase | H2O + NAD + 3-Methoxy-4-hydroxyphenylglycolaldehyde <=> 2 H+ + NADH + Vanillylmandelic acid | cytosol | 1.2.1.3, 1.1.1.70 | k141_718_18_1358 | -
rxn03354_c0: 5-Hydroxyindoleacetaldehyde:NAD+ oxidoreductase | H2O + NAD + 5-Hydroxyindoleacetaldehyde <=> 2 H+ + NADH + 5-Hydroxyindoleacetate | cytosol | 1.2.1.3, 1.1.1.70 | k141_718_18_1358 | -
rxn03423_c0: N4-Acetylaminobutanal:NAD+ oxidoreductase | H2O + NAD + N4-Acetylaminobutanal <=> 2 H+ + NADH + 4-Acetamidobutanoate | cytosol | 1.2.1.3, 1.1.1.70 | k141_718_18_1358 | -
rxn03598_c0: Chloroacetaldehyde:NAD+ oxidoreductase | H2O + NAD + 2-Chloroethanal <=> 2 H+ + NADH + Chloroacetic acid | cytosol | 1.2.1.3, 1.1.1.70 | k141_718_18_1358 | -
rxn04234_c0: Aldehyde:NAD+ oxidoreductase | H2O + NAD + Perillaldehyde <=> 2 H+ + NADH + Perillic acid | cytosol | 1.2.1.3, 1.1.1.70 | k141_718_18_1358 | -
rxn09975_c0: 1-octanal dehydrogenase (NAD+) | H2O + NAD + octanal <=> 2 H+ + NADH + octanoate | cytosol | 1.2.1.3, 1.1.1.70 | k141_718_18_1358 | -
rxn19124_c0: fatty aldehyde dehydrogenase | H2O + NAD + 1-Octanal <=> 2 H+ + NADH + octanoate | cytosol | 1.2.1.3, 1.1.1.70 | k141_718_18_1358 | -
rxn31363_c0: aldehyde dehydrogenase, putative / antiquitin, putative | H2O + NADP + Acetaldehyde => 2 H+ + Acetate + NADPH | cytosol | 1.2.1.3, 1.1.1.70 | k141_718_18_1358 | -
rxn33160_c0: 3-Butyn-1-al:NAD+ oxidoreductase | H2O + NAD + 3-Butyn-1-al <=> 2 H+ + NADH + 3-Butynoate | cytosol | 1.2.1.3, 1.1.1.70 | k141_718_18_1358 | -
rxn38862_c0: ALDEHYDE DEHYDROGENASE | H2O + NAD + 2-Oxopropanal => 2 H+ + Pyruvate + NADH | cytosol | 1.2.1.3, 1.1.1.70 | k141_718_18_1358 | -